# Biosynthesis of secondary metabolites - Felis catus (domestic cat) (part 1 of 3)
KEGG pathway fca01110
Organism: Felis catus (domestic cat) (Eukaryotes > Animals > Mammals > Carnivora)
Projected from a reference pathway through KEGG orthologs, so not all of it need apply to this organism.
Class: Pathway map

Heme biosynthesis, animals and fungi, glycine => heme (module M00868, complete in this genome)
(1) Glycine <=> 5-Aminolevulinate. Succinyl-CoA + Glycine <=> 5-Aminolevulinate + CoA + CO2 (R00830, EC 2.3.1.37). Catalysed by 5-aminolevulinate synthase: ALAS1 (101080876), ALAS2 (101095553).
(2) 5-Aminolevulinate <=> Porphobilinogen. 2 5-Aminolevulinate <=> Porphobilinogen + 2 H2O (R00036, EC 4.2.1.24). Catalysed by porphobilinogen synthase: ALAD (101096680).
(3) Porphobilinogen <=> Hydroxymethylbilane. 4 Porphobilinogen + H2O <=> Hydroxymethylbilane + 4 Ammonia (R00084, EC 2.5.1.61). Catalysed by hydroxymethylbilane synthase: HMBS (100127114).
(4) Hydroxymethylbilane <=> Uroporphyrinogen III. Hydroxymethylbilane <=> Uroporphyrinogen III + H2O (R03165, EC 4.2.1.75). Catalysed by uroporphyrinogen-III synthase: UROS (100500740).
(5) Uroporphyrinogen III <=> Coproporphyrinogen III. Uroporphyrinogen III <=> Coproporphyrinogen III + 4 CO2 (R03197, EC 4.1.1.37). Catalysed by uroporphyrinogen decarboxylase: UROD (101089376).
(6) Coproporphyrinogen III <=> Protoporphyrinogen IX. Coproporphyrinogen III + Oxygen <=> Protoporphyrinogen IX + 2 CO2 + 2 H2O (R03220, EC 1.3.3.3). Catalysed by coproporphyrinogen III oxidase: CPOX (101097336).
(7) Protoporphyrinogen IX <=> Protoporphyrin. Protoporphyrinogen IX + 3 Oxygen <=> Protoporphyrin + 3 Hydrogen peroxide (R03222, EC 1.3.3.4). Catalysed by protoporphyrinogen/coproporphyrinogen III oxidase: PPOX (101090326).
(8) Protoporphyrin <=> Heme. Protoporphyrin + Fe2+ <=> Heme + 2 H+ (R00310, EC 4.98.1.1). Catalysed by protoporphyrin/coproporphyrin ferrochelatase: FECH (101087879).

C5 isoprenoid biosynthesis, mevalonate pathway (module M00095, complete in this genome)
(1) Acetyl-CoA <=> Acetoacetyl-CoA. 2 Acetyl-CoA <=> CoA + Acetoacetyl-CoA (R00238, EC 2.3.1.16, 2.3.1.9). Catalysed by acetyl-CoA C-acetyltransferase: ACAT1 (101088778), ACAT2 (101093863); acetyl-CoA acyltransferase 2: ACAA2 (101089302), 111559111; acetyl-CoA acyltransferase: HADHB (101084279); acetyl-CoA acyltransferase 1: ACAA1 (101087343).
(2) Acetoacetyl-CoA + Acetyl-CoA <=> (S)-3-Hydroxy-3-methylglutaryl-CoA. (S)-3-Hydroxy-3-methylglutaryl-CoA + CoA <=> Acetyl-CoA + H2O + Acetoacetyl-CoA (R01978, EC 2.3.3.10). Catalysed by hydroxymethylglutaryl-CoA synthase: HMGCS2 (101088768), HMGCS1 (101091999).
(3) (S)-3-Hydroxy-3-methylglutaryl-CoA <=> (R)-Mevalonate. (R)-Mevalonate + CoA + 2 NADP+ <=> (S)-3-Hydroxy-3-methylglutaryl-CoA + 2 NADPH + 2 H+ (R02082, EC 1.1.1.34). Catalysed by hydroxymethylglutaryl-CoA reductase (NADPH): HMGCR (101098922).
(4) (R)-Mevalonate <=> (R)-5-Phosphomevalonate. ATP + (R)-Mevalonate <=> ADP + (R)-5-Phosphomevalonate (R02245, EC 2.7.1.36). Catalysed by mevalonate kinase: MVK (101085666).
(5) (R)-5-Phosphomevalonate <=> (R)-5-Diphosphomevalonate. ATP + (R)-5-Phosphomevalonate <=> ADP + (R)-5-Diphosphomevalonate (R03245, EC 2.7.4.2). Catalysed by phosphomevalonate kinase: PMVK (101096787).
(6) (R)-5-Diphosphomevalonate <=> Isopentenyl diphosphate. ATP + (R)-5-Diphosphomevalonate <=> ADP + Orthophosphate + Isopentenyl diphosphate + CO2 (R01121, EC 4.1.1.33). Catalysed by diphosphomevalonate decarboxylase: MVD (101091985).
(7) Isopentenyl diphosphate <=> Dimethylallyl diphosphate (R01123, EC 5.3.3.2). Catalysed by isopentenyl-diphosphate Delta-isomerase: 102901899.

C10-C20 isoprenoid biosynthesis, non-plant eukaryotes (module M00367, complete in this genome)
(1) Dimethylallyl diphosphate + Isopentenyl diphosphate <=> Geranyl diphosphate. Dimethylallyl diphosphate + Isopentenyl diphosphate <=> Diphosphate + Geranyl diphosphate (R01658, EC 2.5.1.1). Catalysed by farnesyl diphosphate synthase: FDPS (101086533); geranylgeranyl diphosphate synthase, type III: GGPS1 (101082438).
(2) Geranyl diphosphate + Isopentenyl diphosphate <=> trans,trans-Farnesyl diphosphate. Geranyl diphosphate + Isopentenyl diphosphate <=> Diphosphate + trans,trans-Farnesyl diphosphate (R02003, EC 2.5.1.10). Catalysed by farnesyl diphosphate synthase: FDPS; geranylgeranyl diphosphate synthase, type III: GGPS1.
(3) trans,trans-Farnesyl diphosphate + Isopentenyl diphosphate <=> Geranylgeranyl diphosphate. trans,trans-Farnesyl diphosphate + Isopentenyl diphosphate <=> Diphosphate + Geranylgeranyl diphosphate (R02061, EC 2.5.1.29). Catalysed by geranylgeranyl diphosphate synthase, type III: GGPS1.

Ergocalciferol biosynthesis, FPP => ergosterol/ergocalciferol (module M00102, partly present)
(1) trans,trans-Farnesyl diphosphate <=> Presqualene diphosphate. 2 trans,trans-Farnesyl diphosphate <=> Diphosphate + Presqualene diphosphate (R00702, EC 2.5.1.21). Catalysed by farnesyl-diphosphate farnesyltransferase: FDFT1 (101084620).
(2) Presqualene diphosphate <=> Squalene. Presqualene diphosphate + NADPH + H+ <=> Diphosphate + Squalene + NADP+ (R02872, EC 2.5.1.21). Catalysed by farnesyl-diphosphate farnesyltransferase: FDFT1.
(3) Squalene <=> (S)-2,3-Epoxysqualene. Squalene + Oxygen + [Reduced NADPH---hemoprotein reductase] <=> (S)-2,3-Epoxysqualene + [Oxidized NADPH---hemoprotein reductase] + H2O (R02874, EC 1.14.14.17). Catalysed by squalene monooxygenase: SQLE (101086537).
(4) (S)-2,3-Epoxysqualene <=> Lanosterol (R03199, EC 5.4.99.7). Catalysed by lanosterol synthase: LSS (101080651).
(5) Lanosterol <=> 4,4-Dimethyl-5alpha-cholesta-8,14,24-trien-3beta-ol. Lanosterol + 3 [Reduced NADPH---hemoprotein reductase] + 3 Oxygen <=> 4,4-Dimethyl-5alpha-cholesta-8,14,24-trien-3beta-ol + Formate + 3 [Oxidized NADPH---hemoprotein reductase] + 4 H2O (R05640, EC 1.14.14.154). Catalysed by sterol 14alpha-demethylase: CYP51A1 (101083499).
(6) 4,4-Dimethyl-5alpha-cholesta-8,14,24-trien-3beta-ol <=> 14-Demethyllanosterol. 14-Demethyllanosterol + NADP+ <=> 4,4-Dimethyl-5alpha-cholesta-8,14,24-trien-3beta-ol + NADPH + H+ (R05639, EC 1.3.1.70). Catalysed by Delta14-sterol reductase: TM7SF2 (101083545); Delta14-sterol reductase (lamin-B receptor): LBR (101085014).
(7) 14-Demethyllanosterol <=> 4alpha-Methylzymosterol-4-carboxylate. 14-Demethyllanosterol + 6 Ferrocytochrome b5 + 3 Oxygen + 6 H+ <=> 4alpha-Methylzymosterol-4-carboxylate + 6 Ferricytochrome b5 + 4 H2O (R07509, EC 1.14.18.9). Catalysed by methylsterol monooxygenase: MSMO1 (101096978).
(8) 4alpha-Methylzymosterol-4-carboxylate <=> 3-Keto-4-methylzymosterol. 4alpha-Methylzymosterol-4-carboxylate + NADP+ <=> 3-Keto-4-methylzymosterol + NADPH + H+ + CO2 (R07494, EC 1.1.1.170). Catalysed by sterol-4alpha-carboxylate 3-dehydrogenase (decarboxylating): NSDHL (101096551).
(9) 3-Keto-4-methylzymosterol <=> 4alpha-Methylzymosterol. 3-Keto-4-methylzymosterol + NADPH + H+ <=> 4alpha-Methylzymosterol + NADP+ (R07495, EC 1.1.1.270). Catalysed by 17beta-estradiol 17-dehydrogenase / 3beta-hydroxysteroid 3-dehydrogenase: HSD17B7 (101083482).
(10) 4alpha-Methylzymosterol <=> 4alpha-Carboxy-5alpha-cholesta-8,24-dien-3beta-ol. 4alpha-Methylzymosterol + 6 Ferrocytochrome b5 + 3 Oxygen + 6 H+ <=> 4alpha-Carboxy-5alpha-cholesta-8,24-dien-3beta-ol + 6 Ferricytochrome b5 + 4 H2O (R12403, EC 1.14.18.9). Catalysed by methylsterol monooxygenase: MSMO1.
(11) 4alpha-Carboxy-5alpha-cholesta-8,24-dien-3beta-ol <=> Zymosterone. 4alpha-Carboxy-5alpha-cholesta-8,24-dien-3beta-ol + NADP+ <=> Zymosterone + NADPH + H+ + CO2 (R12404, EC 1.1.1.170). Catalysed by sterol-4alpha-carboxylate 3-dehydrogenase (decarboxylating): NSDHL.
(12) Zymosterone <=> Zymosterol. Zymosterone + NADPH + H+ <=> Zymosterol + NADP+ (R12405, EC 1.1.1.270). Catalysed by 17beta-estradiol 17-dehydrogenase / 3beta-hydroxysteroid 3-dehydrogenase: HSD17B7.
(13) Zymosterol <=> Fecosterol. Reaction R04427. No gene is listed for this step.
(14) Fecosterol => Episterol. Reaction R07497. No gene is listed for this step.
(15) Episterol <=> 5-Dehydroepisterol. Episterol + 2 Ferrocytochrome b5 + Oxygen + 2 H+ <=> 5-Dehydroepisterol + 2 Ferricytochrome b5 + 2 H2O (R07491, EC 1.14.19.20). Catalysed by Delta7-sterol 5-desaturase: SC5D (101099997).
(16) 5-Dehydroepisterol <=> Ergosta-5,7,22,24(28)-tetraen-3beta-ol. Reaction R07506. No gene is listed for this step.
(17) Ergosta-5,7,22,24(28)-tetraen-3beta-ol <=> Ergosterol. Reaction R05641. No gene is listed for this step.
(18) Ergosterol => Vitamin D2. Ergosterol + hn <=> Vitamin D2 (R03677). Non-enzymatic.

Photorespiration (module M00532, partly present)
(1) D-Ribulose 1,5-bisphosphate <=> 2-Phosphoglycolate + 3-Phospho-D-glycerate. Reaction R03140. No gene is listed for this step.
(2) 2-Phosphoglycolate <=> Glycolate. 2-Phosphoglycolate + H2O <=> Glycolate + Orthophosphate (R01334, EC 3.1.3.18). Catalysed by phosphoglycolate phosphatase: PGP (101081514).
(3) Glycolate + Oxygen <=> Glyoxylate + Hydrogen peroxide (R00475, EC 1.1.3.15). Catalysed by (S)-2-hydroxy-acid oxidase: HAO2 (101088259), HAO1 (101089762).
(4) Hydrogen peroxide <=> Oxygen. 2 Hydrogen peroxide <=> Oxygen + 2 H2O (R00009, EC 1.11.1.6). Catalysed by catalase: CAT (101093891).
(5) From the product of step 3: Glyoxylate + L-Glutamate <=> 2-Oxoglutarate + Glycine. Glycine + 2-Oxoglutarate <=> Glyoxylate + L-Glutamate (R00372, EC 2.6.1.44). Catalysed by alanine-glyoxylate transaminase / (R)-3-amino-2-methylpropionate-pyruvate transaminase: AGXT2 (101097947); alanine-glyoxylate transaminase / serine-glyoxylate transaminase / serine-pyruvate transaminase: AGXT (727692).
- Alternative to step 5: Glyoxylate => Glycine. L-Alanine + Glyoxylate <=> Pyruvate + Glycine (R00369, EC 2.6.1.44). Catalysed by alanine-glyoxylate transaminase / (R)-3-amino-2-methylpropionate-pyruvate transaminase: AGXT2; alanine-glyoxylate transaminase / serine-glyoxylate transaminase / serine-pyruvate transaminase: AGXT.
(6) Glycine <=> L-Serine. 5,10-Methylenetetrahydrofolate + Glycine + H2O <=> Tetrahydrofolate + L-Serine (R00945, EC 2.1.2.1). Catalysed by glycine hydroxymethyltransferase: SHMT1 (101086266), SHMT2 (101091290).
(7) L-Serine + Glyoxylate <=> Hydroxypyruvate + Glycine (R00588, EC 2.6.1.45). Catalysed by alanine-glyoxylate transaminase / serine-glyoxylate transaminase / serine-pyruvate transaminase: AGXT.
(8) Hydroxypyruvate <=> D-Glycerate. D-Glycerate + NAD+ <=> Hydroxypyruvate + NADH + H+ (R01388, EC 1.1.1.81). Catalysed by glyoxylate/hydroxypyruvate reductase: GRHPR (100302391). Alternatively: D-Glycerate + NADP+ <=> Hydroxypyruvate + NADPH + H+ (R01392, EC 1.1.1.79, 1.1.1.81). Catalysed by glyoxylate/hydroxypyruvate reductase: GRHPR.
(9) D-Glycerate <=> 3-Phospho-D-glycerate. Reaction R01514. No gene is listed for this step.
(10) From the product of step 7: Glycine <=> Ammonia. Glycine + Tetrahydrofolate + NAD+ <=> 5,10-Methylenetetrahydrofolate + Ammonia + CO2 + NADH + H+ (R01221, EC 1.4.1.27). Catalysed by glycine cleavage system P protein (glycine dehydrogenase): GLDC (101100163); dihydrolipoyl dehydrogenase: DLD (101094004); glycine cleavage system T protein (aminomethyltransferase): AMT (101084781); glycine cleavage system H protein: GCSH (101084333), 102899556.

Ornithine-ammonia cycle (module M00978, partly present)
(1) Ammonia <=> L-Glutamine. ATP + L-Glutamate + Ammonia <=> ADP + Orthophosphate + L-Glutamine (R00253, EC 6.3.1.2). Catalysed by glutamine synthetase: GLUL (101093325).
(2) L-Glutamine <=> Carbamoyl phosphate. 2 ATP + L-Glutamine + HCO3- + H2O <=> 2 ADP + Orthophosphate + L-Glutamate + Carbamoyl phosphate (R00575, EC 6.3.5.5). Catalysed by carbamoyl-phosphate synthase / aspartate carbamoyltransferase / dihydroorotase: CAD (101091102).
(3) Carbamoyl phosphate <=> L-Citrulline. Carbamoyl phosphate + L-Ornithine <=> Orthophosphate + L-Citrulline (R01398, EC 2.1.3.3). Catalysed by ornithine carbamoyltransferase: OTC (101087817).
(4) L-Citrulline <=> N-(L-Arginino)succinate. ATP + L-Citrulline + L-Aspartate <=> AMP + Diphosphate + N-(L-Arginino)succinate (R01954, EC 6.3.4.5). Catalysed by argininosuccinate synthase: ASS1 (101097525).
(5) N-(L-Arginino)succinate <=> L-Arginine. N-(L-Arginino)succinate <=> Fumarate + L-Arginine (R01086, EC 4.3.2.1). Catalysed by argininosuccinate lyase: ASL (101101529).
(6) L-Arginine <=> CO2 + Ammonia. Reaction R13308. No gene is listed for this step.

Glyoxylate cycle (module M00012, partly present)
(1) Acetyl-CoA + Oxaloacetate <=> Citrate. Citrate + CoA <=> Acetyl-CoA + H2O + Oxaloacetate (R00351, EC 2.3.3.1). Catalysed by citrate synthase: CS (751515).
(2) Citrate <=> cis-Aconitate. Citrate <=> cis-Aconitate + H2O (R01325, EC 4.2.1.3). Catalysed by aconitate hydratase: ACO1 (101095526), ACO2 (101101395).
(3) cis-Aconitate <=> Isocitrate. Isocitrate <=> cis-Aconitate + H2O (R01900, EC 4.2.1.3). Catalysed by aconitate hydratase: ACO1, ACO2.
(4) Isocitrate <=> Glyoxylate. Reaction R00479. No gene is listed for this step.
(5) Acetyl-CoA + Glyoxylate => (S)-Malate. Reaction R00472 or R00473 then R10612. No gene is listed for this step.
(6) (S)-Malate <=> Oxaloacetate. (S)-Malate + NAD+ <=> Oxaloacetate + NADH + H+ (R00342, EC 1.1.1.37). Catalysed by malate dehydrogenase: MDH1 (493924); malate dehydrogenase: MDH2 (101084845).

Further reactions
- Obtusifoliol <=> 4alpha-Methyl-5alpha-ergosta-8,14,24(28)-trien-3beta-ol. Obtusifoliol + 3 [Reduced NADPH---hemoprotein reductase] + 3 Oxygen <=> 4alpha-Methyl-5alpha-ergosta-8,14,24(28)-trien-3beta-ol + Formate + 3 [Oxidized NADPH---hemoprotein reductase] + 4 H2O (R05731, EC 1.14.14.154). Catalysed by sterol 14alpha-demethylase: CYP51A1.
- 4alpha-Methyl-5alpha-ergosta-8,14,24(28)-trien-3beta-ol <=> 4alpha-Methylfecosterol. 4alpha-Methyl-5alpha-ergosta-8,14,24(28)-trien-3beta-ol + NADPH + H+ <=> 4alpha-Methylfecosterol + NADP+ (R07483, EC 1.3.1.70). Catalysed by Delta14-sterol reductase: TM7SF2.
- 4alpha-Methylfecosterol <=> 24-Methylenelophenol (R07484, EC 5.3.3.5). Catalysed by cholestenol Delta-isomerase: EBP (101094572).
- Delta7-Avenasterol <=> 5-Dehydroavenasterol. Delta7-Avenasterol + 2 Ferrocytochrome b5 + Oxygen + 2 H+ <=> 5-Dehydroavenasterol + 2 Ferricytochrome b5 + 2 H2O (R07486, EC 1.14.19.20). Catalysed by Delta7-sterol 5-desaturase: SC5D.
- 5-Dehydroavenasterol <=> Isofucosterol (R07487, EC 1.3.1.21). Catalysed by 7-dehydrocholesterol reductase: DHCR7 (101089143).
- Isofucosterol <=> beta-Sitosterol. Isofucosterol + NADPH + H+ <=> beta-Sitosterol + NADP+ (R07488, EC 1.3.1.-). Catalysed by Delta24-sterol reductase: DHCR24 (101098730).
- 5-Dehydroepisterol <=> 24-Methylenecholesterol (R07492, EC 1.3.1.21). Catalysed by 7-dehydrocholesterol reductase: DHCR7.
- 24-Methylenecholesterol <=> Campesterol. 24-Methylenecholesterol + NADPH + H+ <=> Campesterol + NADP+ (R07493, EC 1.3.1.-). Catalysed by Delta24-sterol reductase: DHCR24.
- OPC8-CoA <=> trans-2-Enoyl-OPC8-CoA. OPC8-CoA + FAD <=> trans-2-Enoyl-OPC8-CoA + FADH2 (R07888, EC 1.3.3.6). Catalysed by acyl-CoA oxidase: ACOX1 (101082279), ACOX3 (101088745).
- 3-Oxo-OPC8-CoA <=> OPC6-CoA. OPC6-CoA + Acetyl-CoA <=> CoA + 3-Oxo-OPC8-CoA (R07891, EC 2.3.1.16). Catalysed by acetyl-CoA acyltransferase 1: ACAA1.
- OPC6-CoA <=> trans-2-Enoyl-OPC6-CoA. OPC6-CoA + FAD <=> trans-2-Enoyl-OPC6-CoA + FADH2 (R07892, EC 1.3.3.6). Catalysed by acyl-CoA oxidase: ACOX1, ACOX3.
- 3-Oxo-OPC6-CoA <=> OPC4-CoA. OPC4-CoA + Acetyl-CoA <=> CoA + 3-Oxo-OPC6-CoA (R07895, EC 2.3.1.16). Catalysed by acetyl-CoA acyltransferase 1: ACAA1.
- OPC4-CoA <=> trans-2-Enoyl-OPC4-CoA. OPC4-CoA + FAD <=> trans-2-Enoyl-OPC4-CoA + FADH2 (R07896, EC 1.3.3.6). Catalysed by acyl-CoA oxidase: ACOX1, ACOX3.
- 3-Oxo-OPC4-CoA <=> (+)-7-Isojasmonic acid CoA. (+)-7-Isojasmonic acid CoA + Acetyl-CoA <=> CoA + 3-Oxo-OPC4-CoA (R07899, EC 2.3.1.16). Catalysed by acetyl-CoA acyltransferase 1: ACAA1.
- 3-Methyl-2-oxobutanoic acid <=> L-Valine. L-Valine + 2-Oxoglutarate <=> 3-Methyl-2-oxobutanoic acid + L-Glutamate (R01214, EC 2.6.1.42). Catalysed by branched-chain amino acid aminotransferase: BCAT2 (101085087), BCAT1 (101097404).
- (S)-3-Methyl-2-oxopentanoic acid <=> L-Isoleucine. L-Isoleucine + 2-Oxoglutarate <=> (S)-3-Methyl-2-oxopentanoic acid + L-Glutamate (R02199, EC 2.6.1.42). Catalysed by branched-chain amino acid aminotransferase: BCAT2, BCAT1.
- L-Glutamate <=> L-Glutamyl-tRNA(Glu). tRNA(Glu) + L-Glutamate + ATP <=> L-Glutamyl-tRNA(Glu) + Diphosphate + AMP (R05578, EC 6.1.1.17). Catalysed by glutamyl-tRNA synthetase: EARS2 (101099263); bifunctional glutamyl/prolyl-tRNA synthetase: EPRS1 (101094820).
- Riboflavin <=> FMN. ATP + Riboflavin <=> ADP + FMN (R00549, EC 2.7.1.26). Catalysed by riboflavin kinase: RFK (101096678).
- FMN <=> FAD. ATP + FMN <=> Diphosphate + FAD (R00161, EC 2.7.7.2). Catalysed by FAD synthetase: FLAD1 (101092414).
- 4-Hydroxybenzoate + all-trans-Polyprenyl diphosphate <=> 4-Hydroxy-3-polyprenylbenzoate. all-trans-Polyprenyl diphosphate + 4-Hydroxybenzoate <=> 4-Hydroxy-3-polyprenylbenzoate + Diphosphate (R05000, EC 2.5.1.39). Catalysed by 4-hydroxybenzoate polyprenyltransferase: COQ2 (101084704).
- 2-Methoxy-6-all-trans-polyprenyl-1,4-benzoquinol <=> 5-Methoxy-2-methyl-3-(all-trans-polyprenyl)benzene-1,4-diol. S-Adenosyl-L-methionine + 2-Methoxy-6-all-trans-polyprenyl-1,4-benzoquinol <=> S-Adenosyl-L-homocysteine + 5-Methoxy-2-methyl-3-(all-trans-polyprenyl)benzene-1,4-diol (R09737, EC 2.1.1.201). Catalysed by 2-methoxy-6-polyprenyl-1,4-benzoquinol methylase: COQ5 (101096923).
- 5-Methoxy-2-methyl-3-(all-trans-polyprenyl)benzene-1,4-diol <=> 3-Demethylubiquinol. 5-Methoxy-2-methyl-3-(all-trans-polyprenyl)benzene-1,4-diol + Reduced acceptor + Oxygen <=> 3-Demethylubiquinol + Acceptor + H2O (R12067, EC 1.14.99.60). Catalysed by 3-demethoxyubiquinol 3-hydroxylase: COQ7 (101085941).
- D-Fructose 6-phosphate <=> D-Mannose 6-phosphate. D-Mannose 6-phosphate <=> D-Fructose 6-phosphate (R00772, EC 5.3.1.8). Catalysed by mannose-6-phosphate isomerase: MPI (101082316).
- D-Mannose 6-phosphate <=> D-Mannose 1-phosphate (R01818, EC 5.4.2.8). Catalysed by phosphomannomutase: PMM1 (101080900), PMM2 (101088803).
- D-Mannose 1-phosphate <=> GDP-mannose. GTP + D-Mannose 1-phosphate <=> Diphosphate + GDP-mannose (R00885, EC 2.7.7.13). Catalysed by mannose-1-phosphate guanylyltransferase: GMPPB (101086635), GMPPA (101097268).
- L-Galactose <=> L-Galactono-1,4-lactone. L-Galactose + NAD+ <=> L-Galactono-1,4-lactone + NADH + H+ (R07675, EC 1.1.1.122). Catalysed by D-threo-aldose 1-dehydrogenase: HSD17B14 (101080341).
- L-Methionine <=> S-Adenosyl-L-methionine. Orthophosphate + Diphosphate + S-Adenosyl-L-methionine <=> ATP + L-Methionine + H2O (R00177, EC 2.5.1.6). Catalysed by S-adenosylmethionine synthetase: MAT2A (101085366), MAT2B (101086784), MAT1A (101101506).
- L-Tryptophan <=> Tryptamine. L-Tryptophan <=> Tryptamine + CO2 (R00685, EC 4.1.1.105, 4.1.1.28). Catalysed by aromatic-L-amino-acid/L-tryptophan decarboxylase: DDC (101082989).
- Amylose <=> Starch (R02110, EC 2.4.1.18). Catalysed by 1,4-alpha-glucan branching enzyme: GBE1 (493962).
- L-Aspartate <=> beta-Alanine. L-Aspartate <=> beta-Alanine + CO2 (R00489, EC 4.1.1.11, 4.1.1.15). Catalysed by glutamate decarboxylase: GAD2 (101082244), 101089901, GAD1 (493699); sulfinoalanine decarboxylase / aspartate 1-decarboxylase: GADL1 (101090963), CSAD (101099732).
- dTDP-glucose <=> dTDP-4-oxo-6-deoxy-D-glucose. dTDP-glucose <=> dTDP-4-oxo-6-deoxy-D-glucose + H2O (R06513, EC 4.2.1.46). Catalysed by dTDP-glucose 4,6-dehydratase: TGDS (101095221).
- Phenylpyruvate <=> L-Phenylalanine. L-Phenylalanine + 2-Oxoglutarate <=> Phenylpyruvate + L-Glutamate (R00694, EC 2.6.1.1, 2.6.1.5). Catalysed by tyrosine aminotransferase: TAT (101080599); aspartate aminotransferase, cytoplasmic: GOT1 (101085155), GOT1L1 (101099457); aspartate aminotransferase, mitochondrial: GOT2 (101090160).
- 24-Methylenecholesterol <=> 24-epi-Campesterol. 24-Methylenecholesterol + NADPH + H+ <=> 24-epi-Campesterol + NADP+ (R11096, EC 1.3.1.-). Catalysed by Delta24-sterol reductase: DHCR24.
- trans,trans-Farnesyl diphosphate <=> ditrans,polycis-Polyprenyl diphosphate. trans,trans-Farnesyl diphosphate + n Isopentenyl diphosphate <=> ditrans,polycis-Polyprenyl diphosphate + n Diphosphate (R05556, EC 2.5.1.87). Catalysed by ditrans,polycis-polyprenyl diphosphate synthase: DHDDS (101085905); dehydrodolichyl diphosphate syntase complex subunit NUS1: NUS1 (101094180).
- trans,trans-Farnesyl diphosphate <=> all-trans-Decaprenyl diphosphate. trans,trans-Farnesyl diphosphate + 7 Isopentenyl diphosphate <=> all-trans-Decaprenyl diphosphate + 7 Diphosphate (R09249, EC 2.5.1.91). Catalysed by decaprenyl-diphosphate synthase subunit 1: PDSS1 (101087491); decaprenyl-diphosphate synthase subunit 2: PDSS2 (101097150).
- trans,trans-Farnesyl diphosphate <=> S-Farnesyl protein. trans,trans-Farnesyl diphosphate + Protein-cysteine <=> S-Farnesyl protein + Diphosphate (R09844, EC 2.5.1.58). Catalysed by protein farnesyltransferase subunit beta: FNTB (101088759); protein farnesyltransferase/geranylgeranyltransferase type-1 subunit alpha: FNTA (101097062).
- S-Farnesyl protein <=> Protein C-terminal S-farnesyl-L-cysteine. S-Farnesyl protein + H2O <=> Protein C-terminal S-farnesyl-L-cysteine + Peptide (R09845, EC 3.4.24.84). Catalysed by STE24 endopeptidase: ZMPSTE24 (101098069); intramembrane prenyl-peptidase: RCE1 (101100334).
- Protein C-terminal S-farnesyl-L-cysteine <=> Protein C-terminal S-farnesyl-L-cysteine methyl ester. S-Adenosyl-L-methionine + Protein C-terminal S-farnesyl-L-cysteine <=> S-Adenosyl-L-homocysteine + Protein C-terminal S-farnesyl-L-cysteine methyl ester (R04496, EC 2.1.1.100). Catalysed by protein-S-isoprenylcysteine O-methyltransferase: ICMT (101093374).
- Farnesylcysteine <=> 2-trans,6-trans-Farnesal. Farnesylcysteine + Oxygen + H2O <=> 2-trans,6-trans-Farnesal + L-Cysteine + Hydrogen peroxide (R09562, EC 1.8.3.5, 1.8.3.6). Catalysed by prenylcysteine oxidase / farnesylcysteine lyase: PCYOX1 (101096467).
- Lanosterol <=> 4,4-Dimethyl-5alpha-cholesta-8,14,24-trien-3beta-ol. Lanosterol + 6 Reduced ferredoxin + 6 H+ + 3 Oxygen <=> 4,4-Dimethyl-5alpha-cholesta-8,14,24-trien-3beta-ol + Formate + 6 Oxidized ferredoxin + 4 H2O (R12323, EC 1.14.15.36). Catalysed by sterol 14alpha-demethylase: CYP51A1.
- Zymosterol <=> 5alpha-Cholest-8-en-3beta-ol. Zymosterol + NADPH + H+ <=> 5alpha-Cholest-8-en-3beta-ol + NADP+ (R07498, EC 1.3.1.72). Catalysed by Delta24-sterol reductase: DHCR24.
- Acyl-carrier protein + Malonyl-CoA <=> Malonyl-[acyl-carrier protein]. Malonyl-CoA + Acyl-carrier protein <=> CoA + Malonyl-[acyl-carrier protein] (R01626, EC 2.3.1.39). Catalysed by [acyl-carrier-protein] S-malonyltransferase: MCAT (101092125).
- Acetyl-CoA + Oxaloacetate <=> Citrate. ATP + Citrate + CoA <=> ADP + Orthophosphate + Acetyl-CoA + Oxaloacetate (R00352, EC 2.3.3.8). Catalysed by ATP citrate (pro-S)-lyase: ACLY (100422779).
- Acetyl-CoA <=> Malonyl-CoA. ATP + Acetyl-CoA + HCO3- <=> ADP + Orthophosphate + Malonyl-CoA (R00742, EC 6.4.1.2). Catalysed by acetyl-CoA carboxylase / biotin carboxylase 2: ACACB (101086680); acetyl-CoA carboxylase / biotin carboxylase 1: ACACA (101083046).
- Acetaldehyde <=> Acetate. Acetaldehyde + NAD+ + H2O <=> Acetate + NADH + H+ (R00710, EC 1.2.1.3). Catalysed by aldehyde dehydrogenase (NAD+): ALDH1B1 (101081838), ALDH16A1 (101082028), ALDH2 (101082267), ALDH3A2 (101096617); aldehyde dehydrogenase family 9 member A1: ALDH9A1 (101080506); aldehyde dehydrogenase family 7 member A1: ALDH7A1 (101086623).
- Acetate <=> Acetyl-CoA. ATP + Acetate + CoA <=> AMP + Diphosphate + Acetyl-CoA (R00235, EC 6.2.1.1). Catalysed by acetyl-CoA synthetase: ACSS2 (101083834), ACSS1 (101089092).
- Propanoyl-CoA + Acetyl-CoA <=> 2-Methylacetoacetyl-CoA. Propanoyl-CoA + Acetyl-CoA <=> CoA + 2-Methylacetoacetyl-CoA (R00927, EC 2.3.1.16). Catalysed by acetyl-CoA acyltransferase 2: ACAA2, 111559111; acetyl-CoA acyltransferase: HADHB; acetyl-CoA acyltransferase 1: ACAA1.
- cis-beta-D-Glucosyl-2-hydroxycinnamate <=> cis-2-Hydroxycinnamate. cis-beta-D-Glucosyl-2-hydroxycinnamate + H2O <=> cis-2-Hydroxycinnamate + D-Glucose (R04998, EC 3.2.1.21). Catalysed by beta-glucosidase: GBA3 (101082399).
- Acetaldehyde <=> Acetate. Acetaldehyde + NADP+ + H2O <=> Acetate + NADPH + H+ (R00711, EC 1.2.1.5). Catalysed by aldehyde dehydrogenase (NAD(P)+): ALDH3B1 (101094208), ALDH3A1 (101096364), 105259663.
- Very-long-chain acyl-CoA + Malonyl-CoA <=> Very-long-chain 3-oxoacyl-CoA. Very-long-chain acyl-CoA + Malonyl-CoA <=> Very-long-chain 3-oxoacyl-CoA + CO2 + CoA (R10825, EC 2.3.1.199). Catalysed by elongation of very long chain fatty acids protein 6: ELOVL6 (101082563); elongation of very long chain fatty acids protein 2: ELOVL2 (101093184); elongation of very long chain fatty acids protein 5: ELOVL5 (101086147); elongation of very long chain fatty acids protein 1: ELOVL1 (101097500); elongation of very long chain fatty acids protein 3: ELOVL3 (101101255); elongation of very long chain fatty acids protein 4: ELOVL4 (101101313), 102900369; elongation of very long chain fatty acids protein 7: ELOVL7 (101098770).
- Malonyl-CoA <=> Dodecanoyl-[acyl-carrier protein]. Malonyl-CoA + Acetyl-CoA <=> Dodecanoyl-[acyl-carrier protein] (R11671). Catalysed by [acyl-carrier-protein] S-malonyltransferase: MCAT.
- 4-Hydroxybenzoate + all-trans-Nonaprenyl diphosphate <=> 3-Nonaprenyl-4-hydroxybenzoate. all-trans-Nonaprenyl diphosphate + 4-Hydroxybenzoate <=> Diphosphate + 3-Nonaprenyl-4-hydroxybenzoate (R07273, EC 2.5.1.39). Catalysed by 4-hydroxybenzoate polyprenyltransferase: COQ2.
- (9Z,12Z,15Z)-Octadecatrienoic acid <=> Stearidonic acid. (9Z,12Z,15Z)-Octadecatrienoic acid + Reduced acceptor + Oxygen <=> Stearidonic acid + Acceptor + 2 H2O (R07861, EC 1.14.19.-). Catalysed by acyl-CoA 6-desaturase (Delta-6 desaturase): FADS2 (101085071).
- L-Aspartate <=> Oxaloacetate. L-Aspartate + 2-Oxoglutarate <=> Oxaloacetate + L-Glutamate (R00355, EC 2.6.1.1). Catalysed by aspartate aminotransferase, cytoplasmic: GOT1, GOT1L1; aspartate aminotransferase, mitochondrial: GOT2.
- Pyruvate <=> Phosphoenolpyruvate. ATP + Pyruvate <=> ADP + Phosphoenolpyruvate (R00200, EC 2.7.1.40). Catalysed by pyruvate kinase: 101081229, PKM (123378905); pyruvate kinase isozymes R/L: PKLR (101088459).
